One subsystem of Path2Models BMID000000142616, a genome-scale metabolic model of Saccharothrix espanaensis (strain ATCC 51144 / DSM 44229 / JCM 9112 / NBRC 15066 / NRRL 15764): 9 reactions and 12 genes.
The model assigns no subsystems; reactions are grouped by the KEGG pathway of their KEGG reaction, so a group may be only a fragment of its pathway. Arrows are two-way because the pipeline did not curate directions.

reaction | equation | compartment | EC | gene rule | PMID
glycine oxidase | 2-iminoacetate ⇌ glycine | intracellular | 1.4.3.19 | BN6_04530 | -
L-cysteine:[ThiI] sulfurtransferase | L-cysteine zwitterion + [Enzyme]-cysteine ⇌ L-alanine zwitterion + [Enzyme]-S-sulfanylcysteine | intracellular | 2.8.1.7 | BN6_44940 or BN6_45360 or BN6_55150 or BN6_62290 or BN6_72480 | -
ATP:4-amino-2-methyl-5-phosphomethylpyrimidine phosphotransferase | 2-Methyl-4-amino-5-hydroxymethylpyrimidine diphosphate + ADP ⇌ ATP + 4-amino-2-methyl-5-phosphonatomethylpyrimidine(2-) | intracellular | 2.7.4.7 | BN6_04600 | -
ATP:4-amino-5-hydroxymethyl-2-methylpyrimidine 5-phosphotransferase | H(+) + ADP + 4-amino-2-methyl-5-phosphonatomethylpyrimidine(2-) ⇌ ATP + 4-amino-5-hydroxymethyl-2-methylpyrimidine | intracellular | 2.7.1.49 | BN6_04600 | -
R03472 | 4-amino-5-hydroxymethyl-2-methylpyrimidine ⇌ 5-amino-1-(5-phosphonato-D-ribosyl)imidazol-3-ium | intracellular | - | BN6_04610 | -
2-methyl-4-amino-5-hydroxymethylpyrimidine-diphosphate:4-methyl-5-(2-phosphoethyl)-thiazole 2-methyl-4-aminopyridine-5-methenyltransferase | H(+) + 2-Methyl-4-amino-5-hydroxymethylpyrimidine diphosphate + 4-methyl-5-(2-phosphonatooxyethyl)thiazole(2-) ⇌ diphosphate(3-) + thiamine(1+) monophosphate(2-) | intracellular | 2.5.1.3 | BN6_04520 | -
ATP:thiamin-phosphate phosphotransferase | ATP + thiamine(1+) monophosphate(2-) ⇌ ADP + Thiamine diphosphate | intracellular | 2.7.4.16 | BN6_71720 | -
Thiamin diphosphate phosphohydrolase | H2O + Thiamine diphosphate ⇌ H(+) + thiamine(1+) monophosphate(2-) + phosphate | intracellular | 3.6.1.15 | BN6_71720 | -
1-Deoxy-D-xylulose-5-phosphate pyruvate-lyase (carboxylating) | H(+) + pyruvate + D-glyceraldehyde 3-phosphate ⇌ CO(2) + 1-deoxy-D-xylulose 5-phosphate(2-) | intracellular | 2.2.1.7 | BN6_18140 or BN6_60810 | -

Subsystem: Thiamine metabolism